AC (cumbof/muODE): heterolactic fermentation
Organism: an organism or community that the file does not name
81 reactions and 23 genes.

- D-Glucose + ATP -> H+ + ADP + D-glucose-6-phosphate in the cytosol. ATP:D-glucose 6-phosphotransferase (EC 2.7.1.1, 2.7.1.2), encoded by CP102254_1_2760.
- D-glucose-6-phosphate <-> D-fructose-6-phosphate in the cytosol. D-glucose-6-phosphate aldose-ketose-isomerase (EC 5.3.1.9), encoded by CP102254_1_3398.
- beta-D-Glucose 6-phosphate <-> D-fructose-6-phosphate in the cytosol. beta-D-Glucose 6-phosphate ketol-isomerase (EC 5.3.1.9), encoded by CP102254_1_3398.
- D-glucose-6-phosphate <-> beta-D-Glucose 6-phosphate in the cytosol. alpha-D-Glucose 6-phosphate ketol-isomerase (EC 5.3.1.9), encoded by CP102254_1_3398.
- 2-Phospho-D-glycerate <-> H2O + Phosphoenolpyruvate in the cytosol. 2-phospho-D-glycerate hydro-lyase (phosphoenolpyruvate-forming) (EC 4.2.1.11), encoded by CP102254_1_1011 or CP102254_1_1344 or CP102254_1_1810.
- H+ + ADP + Phosphoenolpyruvate -> Pyruvate + ATP in the cytosol. ATP:pyruvate 2-O-phosphotransferase (EC 2.7.1.40), encoded by CP102254_1_2212.
- NAD + L-Lactate <-> H+ + Pyruvate + NADH in the cytosol. (S)-Lactate:NAD+ oxidoreductase (EC 1.1.1.27), encoded by CP102254_1_2067 or CP102254_1_2331.
- H+ + Phosphoenolpyruvate + GDP -> Pyruvate + GTP in the cytosol. GTP:pyruvate 2-O-phosphotransferase (EC 2.7.1.40), encoded by CP102254_1_2212.
- H+ + Phosphoenolpyruvate + CDP -> Pyruvate + CTP in the cytosol. CTP:pyruvate 2-O-phosphotransferase (EC 2.7.1.40), encoded by CP102254_1_2212.
- H+ + UDP + Phosphoenolpyruvate -> Pyruvate + UTP in the cytosol. UTP:pyruvate 2-O-phosphotransferase (EC 2.7.1.40), encoded by CP102254_1_2212.
- H+ + Phosphoenolpyruvate + IDP -> Pyruvate + ITP in the cytosol. ITP:pyruvate 2-O-phosphotransferase (EC 2.7.1.40), encoded by CP102254_1_2212.
- D-Glucose + ITP -> H+ + D-glucose-6-phosphate + IDP in the cytosol. ITP:D-glucose 6-phosphotransferase (EC 2.7.1.1, 2.7.1.2), encoded by CP102254_1_2760.
- ITP + D-Fructose -> H+ + IDP + D-fructose-6-phosphate in the cytosol. ITP:D-fructose 6-phosphotransferase (EC 2.7.1.1, 2.7.1.2), encoded by CP102254_1_2760.
- ITP + D-Mannose -> H+ + IDP + D-mannose-6-phosphate in the cytosol. ITP:D-mannose 6-phosphotransferase (EC 2.7.1.1, 2.7.1.2), encoded by CP102254_1_2760.
- ITP + GLUM -> H+ + IDP + D-Glucosamine phosphate in the cytosol. ITP:D-glucosamine 6-phosphotransferase (EC 2.7.1.1, 2.7.1.2), encoded by CP102254_1_2760.
- ITP + D-Hexose -> IDP + D-Hexose 6-phosphate in the cytosol. ITP:D-hexose 6-phosphotransferase (EC 2.7.1.1, 2.7.1.2), encoded by CP102254_1_2760.
- ITP + Sorbitol -> H+ + IDP + Sorbitol 6-phosphate in the cytosol. ITP:D-hexose 6-phosphotransferase (EC 2.7.1.1, 2.7.1.2), encoded by CP102254_1_2760.
- ITP + ALPHA-D-GLUCOSE -> H+ + IDP + 6-O-phosphonato-alpha-D-glucopyranose in the cytosol. ITP:D-glucose 6-phosphotransferase (EC 2.7.1.1, 2.7.1.2), encoded by CP102254_1_2760.
- 6-O-phosphonato-alpha-D-glucopyranose <-> 6-O-phosphonato-beta-D-fructofuranose in the cytosol. alpha-D-Glucose 6-phosphate ketol-isomerase (EC 5.3.1.9), encoded by CP102254_1_3398.
- beta-D-Glucose + ITP -> H+ + IDP + beta-D-Glucose 6-phosphate in the cytosol. ITP:D-glucose 6-phosphotransferase (EC 2.7.1.1, 2.7.1.2), encoded by CP102254_1_2760.
- ITP + D-Fructose -> H+ + IDP + 6-O-phosphonato-beta-D-fructofuranose in the cytosol. ITP:D-fructose 6-phosphotransferase (EC 2.7.1.1, 2.7.1.2), encoded by CP102254_1_2760.
- ITP + ALPHA-D-MANNOSE -> H+ + IDP + D-mannose-6-phosphate in the cytosol. ITP:D-mannose 6-phosphotransferase (EC 2.7.1.1, 2.7.1.2), encoded by CP102254_1_2760.
- ITP + beta-D-Mannose -> H+ + IDP + D-mannose-6-phosphate in the cytosol. ITP:D-mannose 6-phosphotransferase (EC 2.7.1.1, 2.7.1.2), encoded by CP102254_1_2760.
- ITP + beta-D-Glucosamine -> H+ + IDP + D-Glucosamine phosphate in the cytosol. ITP:D-glucosamine 6-phosphotransferase (EC 2.7.1.1, 2.7.1.2), encoded by CP102254_1_2760.
- H+ + Phosphoenolpyruvate + dADP -> Pyruvate + dATP in the cytosol. dATP:pyruvate 2-O-phosphotransferase (EC 2.7.1.40), encoded by CP102254_1_2212.
- D-Glucose + dATP -> H+ + D-glucose-6-phosphate + dADP in the cytosol. dATP:D-glucose 6-phosphotransferase (EC 2.7.1.1, 2.7.1.2), encoded by CP102254_1_2760.
- D-Fructose + dATP -> H+ + D-fructose-6-phosphate + dADP in the cytosol. dATP:D-fructose 6-phosphotransferase (EC 2.7.1.1, 2.7.1.2), encoded by CP102254_1_2760.
- dATP + D-Mannose -> H+ + D-mannose-6-phosphate + dADP in the cytosol. dATP:D-mannose 6-phosphotransferase (EC 2.7.1.1, 2.7.1.2), encoded by CP102254_1_2760.
- dATP + GLUM -> H+ + D-Glucosamine phosphate + dADP in the cytosol. dATP:D-glucosamine 6-phosphotransferase (EC 2.7.1.1, 2.7.1.2), encoded by CP102254_1_2760.
- dATP + D-Hexose -> dADP + D-Hexose 6-phosphate in the cytosol. dATP:D-hexose 6-phosphotransferase (EC 2.7.1.1, 2.7.1.2), encoded by CP102254_1_2760.
- dATP + Sorbitol -> H+ + dADP + Sorbitol 6-phosphate in the cytosol. dATP:D-hexose 6-phosphotransferase (EC 2.7.1.1, 2.7.1.2), encoded by CP102254_1_2760.
- dATP + ALPHA-D-GLUCOSE -> H+ + dADP + 6-O-phosphonato-alpha-D-glucopyranose in the cytosol. dATP:D-glucose 6-phosphotransferase (EC 2.7.1.1, 2.7.1.2), encoded by CP102254_1_2760.
- beta-D-Glucose + dATP -> H+ + dADP + beta-D-Glucose 6-phosphate in the cytosol. dATP:D-glucose 6-phosphotransferase (EC 2.7.1.1, 2.7.1.2), encoded by CP102254_1_2760.
- D-Fructose + dATP -> H+ + dADP + 6-O-phosphonato-beta-D-fructofuranose in the cytosol. dATP:D-fructose 6-phosphotransferase (EC 2.7.1.1, 2.7.1.2), encoded by CP102254_1_2760.
- dATP + ALPHA-D-MANNOSE -> H+ + D-mannose-6-phosphate + dADP in the cytosol. dATP:D-mannose 6-phosphotransferase (EC 2.7.1.1, 2.7.1.2), encoded by CP102254_1_2760.
- dATP + beta-D-Mannose -> H+ + D-mannose-6-phosphate + dADP in the cytosol. dATP:D-mannose 6-phosphotransferase (EC 2.7.1.1, 2.7.1.2), encoded by CP102254_1_2760.
- dATP + beta-D-Glucosamine -> H+ + D-Glucosamine phosphate + dADP in the cytosol. dATP:D-glucosamine 6-phosphotransferase (EC 2.7.1.1, 2.7.1.2), encoded by CP102254_1_2760.
- H+ + Phosphoenolpyruvate + dGDP -> Pyruvate + dGTP in the cytosol. dGTP:pyruvate 2-O-phosphotransferase (EC 2.7.1.40), encoded by CP102254_1_2212.
- H+ + Phosphoenolpyruvate + NDP -> Pyruvate + NTP in the cytosol. NTP:pyruvate O2-phosphotransferase (EC 2.7.1.40), encoded by CP102254_1_2212.
- NAD + Ethanol <-> H+ + NADH + Acetaldehyde in the cytosol. Ethanol:NAD+ oxidoreductase (EC 1.1.1.1), encoded by CP102254_1_1132 or CP102254_1_1428 or CP102254_1_157 or CP102254_1_2077 or CP102254_1_2366 or CP102254_1_777.
- NAD + CoA + Acetaldehyde <-> H+ + NADH + Acetyl-CoA in the cytosol. acetaldehyde:NAD+ oxidoreductase (CoA-acetylating) (EC 1.2.1.10), no gene assigned.
- Phosphate + Acetyl-CoA <-> CoA + Acetylphosphate in the cytosol. acetyl-CoA:phosphate acetyltransferase (EC 2.3.1.8), encoded by CP102254_1_2188.
- ATP + D-Fructose -> H+ + ADP + D-fructose-6-phosphate in the cytosol. ATP:D-fructose 6-phosphotransferase (EC 2.7.1.1, 2.7.1.2), encoded by CP102254_1_2760.
- NAD + Glycerol <-> H+ + NADH + D-Glyceraldehyde in the cytosol. Glycerol:NAD+ oxidoreductase (EC 1.1.1.1), encoded by CP102254_1_1132 or CP102254_1_1428 or CP102254_1_157 or CP102254_1_2077 or CP102254_1_2366 or CP102254_1_2567 or CP102254_1_3108 or CP102254_1_777 or CP102254_1_817.
- Phosphate + NAD + Glyceraldehyde3-phosphate <-> H+ + NADH + 1,3-Bisphospho-D-glycerate in the cytosol. D-Glyceraldehyde-3-phosphate:NAD+ oxidoreductase(phosphorylating) (EC 1.2.1.12), encoded by CP102254_1_1339.
- ATP + 3-Phosphoglycerate <-> ADP + 1,3-Bisphospho-D-glycerate in the cytosol. ATP:3-phospho-D-glycerate 1-phosphotransferase (EC 2.7.2.3), encoded by CP102254_1_1340.
- H+ + 1,3-Bisphospho-D-glycerate -> DPG in the cytosol. 3-phospho-D-glycerate 1,2-phosphomutase (EC 5.4.2.11), no gene assigned.
- H2O + DPG -> Phosphate + 2 H+ + 3-Phosphoglycerate in the cytosol. 2,3-bisphospho-D-glycerate 2-phosphohydrolase (EC 5.4.2.11), no gene assigned.
- 2-Phospho-D-glycerate <-> 3-Phosphoglycerate in the cytosol. 2-Phospho-D-glycerate 2,3-phosphomutase (EC 5.4.2.12), encoded by CP102254_1_1343 or CP102254_1_3042.
- NAD + CoA + Butanal <-> H+ + NADH + Butyryl-CoA in the cytosol. butanal:NAD+ oxidoreductase (CoA-acylating) (EC 1.2.1.10), no gene assigned.
- ATP + D-Mannose -> H+ + ADP + D-mannose-6-phosphate in the cytosol. ATP:D-mannose 6-phosphotransferase (EC 2.7.1.1, 2.7.1.2), encoded by CP102254_1_2760.
- D-Ribulose5-phosphate <-> D-Xylulose5-phosphate in the cytosol. D-Ribulose-5-phosphate 3-epimerase (EC 5.1.3.1), encoded by CP102254_1_2941.
- beta-D-Glucose + ATP -> H+ + ADP + beta-D-Glucose 6-phosphate in the cytosol. ATP:beta-D-glucose 6-phosphotransferase (EC 2.7.1.1, 2.7.1.2), encoded by CP102254_1_2760.
- ATP + GLUM -> H+ + ADP + D-Glucosamine phosphate in the cytosol. ATP:D-glucosamine 6-phosphotransferase (EC 2.7.1.1, 2.7.1.2), encoded by CP102254_1_2760.
- NAD + Retinol <-> H+ + NADH + Retinal in the cytosol. Retinol:NAD+ oxidoreductase (EC 1.1.1.1), encoded by CP102254_1_1132 or CP102254_1_1428 or CP102254_1_157 or CP102254_1_2077 or CP102254_1_2366 or CP102254_1_777.
- NADH + Mevaldate -> NAD + Mevalonic acid in the cytosol. (R)-Mevalonate:NAD+ oxidoreductase (EC 1.1.1.1), encoded by CP102254_1_1132 or CP102254_1_1428 or CP102254_1_157 or CP102254_1_2077 or CP102254_1_2366 or CP102254_1_777.
- H+ + NADH + Propanal <-> NAD + Optal in the cytosol. Propane-1,3-diol:NAD+ 1-oxidoreductase (EC 1.1.1.1), encoded by CP102254_1_1132 or CP102254_1_1428 or CP102254_1_157 or CP102254_1_2077 or CP102254_1_2366 or CP102254_1_777.
- NAD + 2-phenylethanol <-> H+ + NADH + alpha-Tolualdehyde in the cytosol. Phenylethylalcohol:NAD+ oxidoreductase (EC 1.1.1.1), encoded by CP102254_1_1132 or CP102254_1_1428 or CP102254_1_157 or CP102254_1_2077 or CP102254_1_2366 or CP102254_1_777.
- ATP + D-Hexose -> ADP + D-Hexose 6-phosphate in the cytosol. ATP:D-hexose 6-phosphotransferase (EC 2.7.1.1, 2.7.1.2), encoded by CP102254_1_2760.
- ATP + Sorbitol -> H+ + ADP + Sorbitol 6-phosphate in the cytosol. ATP:D-hexose 6-phosphotransferase (EC 2.7.1.1, 2.7.1.2), encoded by CP102254_1_2760.
- NAD + 3-Mercaptolactate <-> H+ + NADH + Mercaptopyruvate in the cytosol. 3-Mercaptolactate:NAD+ oxidoreductase (EC 1.1.1.27), encoded by CP102254_1_2067 or CP102254_1_2331.
- 3-Phospho-D-erythronate <-> H2O + Phosphoenol-4-deoxy-3-tetrulosonate in the cytosol. 3-Phospho-D-erythronate hydro-lyase (EC 4.2.1.11), encoded by CP102254_1_1011 or CP102254_1_1344 or CP102254_1_1810.
- NAD + Tyrosol <-> H+ + NADH + 4-Hydroxyphenylacetaldehyde in the cytosol. 4-Hydroxyphenylethanol:NAD+ oxidoreductase (EC 1.1.1.1), encoded by CP102254_1_1132 or CP102254_1_1428 or CP102254_1_157 or CP102254_1_2077 or CP102254_1_2366 or CP102254_1_777.
- NAD + 5beta-Cholestane-3alpha,7alpha,26-triol <-> H+ + NADH + 3alpha,7alpha-Dihydroxy-5beta-cholestan-26-al in the cytosol. rxn03282 (EC 1.1.1.1), encoded by CP102254_1_1132 or CP102254_1_1428 or CP102254_1_157 or CP102254_1_2077 or CP102254_1_2366 or CP102254_1_777.
- NAD + 3,4-Dihydroxyphenylethyleneglycol <-> H+ + NADH + 3,4-Dihydroxymandelaldehyde in the cytosol. 3,4-Dihydroxyphenylethyleneglycol:NAD+ oxidoreductase (EC 1.1.1.1), encoded by CP102254_1_1132 or CP102254_1_1428 or CP102254_1_157 or CP102254_1_2077 or CP102254_1_2366 or CP102254_1_777.
- NAD + Isoamyl alcohol <-> H+ + NADH + 3-Methylbutanal in the cytosol. 3-Methylbutanol:NAD(P) oxidoreductase (EC 1.1.1.1), encoded by CP102254_1_1132 or CP102254_1_1428 or CP102254_1_157 or CP102254_1_2077 or CP102254_1_2366 or CP102254_1_777.
- NAD + 1-Naphthalenemethanol <-> H+ + NADH + 1-Naphthaldehyde in the cytosol. 1-hydroxymethylnaphthalene:NAD+ oxidoreductase (EC 1.1.1.1), encoded by CP102254_1_1132 or CP102254_1_1428 or CP102254_1_157 or CP102254_1_2077 or CP102254_1_2366 or CP102254_1_777.
- NAD + (2-Naphthyl)methanol <-> H+ + NADH + 2-Naphthaldehyde in the cytosol. (2-naphthyl)methanol:NAD+ oxidoreductase (EC 1.1.1.1), encoded by CP102254_1_1132 or CP102254_1_1428 or CP102254_1_157 or CP102254_1_2077 or CP102254_1_2366 or CP102254_1_777.
- H+ + NADH + Chloral hydrate -> H2O + NAD + Trichloroethanol in the cytosol. Trichloroethanol:NAD+ oxidoreductase (EC 1.1.1.1), encoded by CP102254_1_1132 or CP102254_1_1428 or CP102254_1_157 or CP102254_1_2077 or CP102254_1_2366 or CP102254_1_777.
- H+ + NADH + Aldophosphamide <-> NAD + Alcophosphamide in the cytosol. alcophosphamide:NAD+ oxidoreductase (EC 1.1.1.1), encoded by CP102254_1_1132 or CP102254_1_1428 or CP102254_1_157 or CP102254_1_2077 or CP102254_1_2366 or CP102254_1_777.
- NAD + 2-Phenyl-1,3-propanediol monocarbamate <-> H+ + NADH + 3-Carbamoyl-2-phenylpropionaldehyde in the cytosol. 2-phenyl-1,3-propanediol monocarbamate:NAD+ oxidoreductase (EC 1.1.1.1), encoded by CP102254_1_1132 or CP102254_1_1428 or CP102254_1_157 or CP102254_1_2077 or CP102254_1_2366 or CP102254_1_777.
- NAD + 4-Hydroxy-5-phenyltetrahydro-1,3-oxazin-2-one <-> H+ + NADH + 5-Phenyl-1,3-oxazinane-2,4-dione in the cytosol. 4-hydroxy-5-phenyltetrahydro-1,3-oxazin-2-one:NAD+ oxidoreductase (EC 1.1.1.1), encoded by CP102254_1_1132 or CP102254_1_1428 or CP102254_1_157 or CP102254_1_2077 or CP102254_1_2366 or CP102254_1_777.
- NAD + trans-3-Chloro-2-propene-1-ol <-> H+ + NADH + 3-Chloroallyl aldehyde in the cytosol. trans-3-Chloro-2-propene-1-ol:NAD+ oxidoreductase (EC 1.1.1.1), encoded by CP102254_1_1132 or CP102254_1_1428 or CP102254_1_157 or CP102254_1_2077 or CP102254_1_2366 or CP102254_1_777.
- NAD + cis-3-Chloro-2-propene-1-ol <-> H+ + NADH + cis-3-Chloroallyl aldehyde in the cytosol. cis-3-Chloro-2-propene-1-ol:NAD+ oxidoreductase (EC 1.1.1.1), encoded by CP102254_1_1132 or CP102254_1_1428 or CP102254_1_157 or CP102254_1_2077 or CP102254_1_2366 or CP102254_1_777.
- ATP + D-Fructose -> H+ + ADP + 6-O-phosphonato-beta-D-fructofuranose in the cytosol. ATP:D-fructose 6-phosphotransferase (EC 2.7.1.1, 2.7.1.2), encoded by CP102254_1_2760.
- ATP + ALPHA-D-MANNOSE -> H+ + ADP + D-mannose-6-phosphate in the cytosol. ATP:D-mannose 6-phosphotransferase (EC 2.7.1.1, 2.7.1.2), encoded by CP102254_1_2760.
- ATP + beta-D-Mannose -> H+ + ADP + D-mannose-6-phosphate in the cytosol. ATP:D-mannose 6-phosphotransferase (EC 2.7.1.1, 2.7.1.2), encoded by CP102254_1_2760.
- ATP + ALPHA-D-GLUCOSE -> H+ + ADP + 6-O-phosphonato-alpha-D-glucopyranose in the cytosol. ATP:alpha-D-glucose 6-phosphotransferase (EC 2.7.1.1, 2.7.1.2), encoded by CP102254_1_2760.
- ATP + beta-D-Glucosamine -> H+ + ADP + D-Glucosamine phosphate in the cytosol. ATP:D-glucosamine 6-phosphotransferase (EC 2.7.1.1, 2.7.1.2), encoded by CP102254_1_2760.
- ATP + FRUCTOSE -> H+ + ADP + 6-O-phosphonato-beta-D-fructofuranose in the cytosol. ATP:D-fructose 6-phosphotransferase (EC 2.7.1.1, 2.7.1.2), encoded by CP102254_1_2760.
- L-ribulose-5-phosphate <-> L-Xylulose 5-phosphate in the cytosol. Ribulose Phosphate 3 Epimerase (EC 5.1.3.1), encoded by CP102254_1_2941.

Genes: CP102254_1_2212, CP102254_1_2188, CP102254_1_2760, CP102254_1_1011, CP102254_1_1344, CP102254_1_1810, CP102254_1_2067, CP102254_1_2331, CP102254_1_1132, CP102254_1_1428, CP102254_1_157, CP102254_1_2077, CP102254_1_2366, CP102254_1_777, CP102254_1_3398, CP102254_1_2567, CP102254_1_3108, CP102254_1_817, CP102254_1_1339, CP102254_1_1340, CP102254_1_1343, CP102254_1_3042, CP102254_1_2941